Biosynthesis of various alkaloids - Burkholderia cepacia ATCC 25416
KEGG pathway bcep00996
Organism: Burkholderia cepacia ATCC 25416 (Prokaryotes > Bacteria > Betaproteobacteria > Burkholderia)
Projected from a reference pathway through KEGG orthologs, so not all of it need apply to this organism.
Class: Metabolism > Biosynthesis of other secondary metabolites

## Reactions
* Feruloyl-CoA => 4-Hydroxy-3-methoxyphenyl-beta-hydroxypropanoyl-CoA. Feruloyl-CoA + H2O <=> 4-Hydroxy-3-methoxyphenyl-beta-hydroxypropanoyl-CoA (R05772, EC 4.1.2.61). Catalysed by feruloyl-CoA hydratase/lyase: APZ15_24560.
* 4-Hydroxy-3-methoxyphenyl-beta-hydroxypropanoyl-CoA <=> 4-Hydroxy-3-methoxy-benzaldehyde + Acetyl-CoA (R05773, EC 4.1.2.61). Catalysed by feruloyl-CoA hydratase/lyase: APZ15_24560.
